UTI89 (AuReMe/MeneVal): formaldehyde oxidation VII (THF pathway)
Organism: an organism or community that the file does not name
4 reactions and 2 genes.

1. formyltetrahydrofolate deformylase
   an N10-formyltetrahydrofolate + H2O -> a tetrahydrofolate + formate + H+  (cytosol)
   Genes: UTI89_C1428

2. formaldehyde thf binding
   formaldehyde + a tetrahydrofolate -> H2O + a 5,10-methylenetetrahydrofolate  (cytosol)

3. 5,10-methylene-tetrahydrofolate dehydrogenase; 5,10-methylene-tetrahydrofolate cyclohydrolase
   a 5,10-methylenetetrahydrofolate + NADP+ <-> a 5,10-methenyltetrahydrofolate + NADPH  (cytosol)
   Genes: UTI89_C0559

4. 5,10-methylene-tetrahydrofolate dehydrogenase; 5,10-methylene-tetrahydrofolate cyclohydrolase
   a 5,10-methenyltetrahydrofolate + H2O <-> an N10-formyltetrahydrofolate + H+  (cytosol)
   Genes: UTI89_C0559

Genes: UTI89_C1428, UTI89_C0559